AGORA2 Escherichia coli FRIK1996: Tetrahydrobiopterin metabolism
Organism: Escherichia coli FRIK1996
3 reactions and 2 genes.

1. 6, 7-Dihydropteridine Reductase, EC 1.5.1.34
   6,7-dihydrobiopterin + H+ + NADH => NAD+ + 5,6,7,8-tetrahydrobiopterin  (cytosol)
   Genes: ECFRIK1996_RS21315

2. GTP Cyclohydrolase I, EC 3.5.4.16
   GTP + H2O => 7,8-dihydroneopterin 3-triphosphate(4-) + Formate + H+  (cytosol)
   Genes: 1005475.3.2991_1.peg

3. NADPH:6, 7-Dihydropteridine Oxidoreductase Ec:1.5.1.34
   6,7-dihydrobiopterin + H+ + NADPH => NADP+ + 5,6,7,8-tetrahydrobiopterin  (cytosol)
   Genes: ECFRIK1996_RS21315